# Biosynthesis of amino acids - Erwinia tracheiphila
KEGG pathway etp01230
Organism: Erwinia tracheiphila (Prokaryotes > Bacteria > Enterobacteria > Erwinia)
Projected from a reference pathway through KEGG orthologs, so not all of it need apply to this organism.
Only part of this genome's gene assignments is listed here.
Class: Pathway map

This map presents a modular architecture of the biosynthesis pathways of twenty amino acids, which may be viewed as consisting of the core part and its extensions. The core part is the KEGG module for conversion of three-carbon compounds from glyceraldehyde-3P to pyruvate, together with the pathways around serine and glycine. This KEGG module is the most conserved one in the KEGG MODULE database and is found in almost all the completely sequenced genomes. The extensions are the pathways containing the reaction modules RM001, RM033, RM032, and RM002 for biosynthesis of branched-chain amino acids (left) and basic amino acids (bottom), and the pathways for biosynthesis of histidine and aromatic amino acids (top right). It is interesting to note that the so-called essential amino acids that cannot be synthesized in human and other organisms generally appear in these extensions. Furthermore, the bottom extension of basic amino acids appears to be most divergent containing multiple pathways for lysine biosynthesis and multiple gene sets for arginine biosynthesis.

## Valine/isoleucine biosynthesis, pyruvate => valine / 2-oxobutanoate => isoleucine (module M00019, complete in this genome)
1) Pyruvate => (S)-2-Acetolactate. (S)-2-Acetolactate + CO2 <=> 2 Pyruvate (R00226, EC 2.2.1.6). Catalysed by acetolactate synthase I/II/III large subunit: ilvG (LU633_00675), ilvI (LU633_21015); acetolactate synthase I/III small subunit: ilvN (LU633_21010); acetolactate synthase II small subunit: ilvM (LU633_00680).
2) (S)-2-Acetolactate <=> 3-Hydroxy-3-methyl-2-oxobutanoic acid (R05071, EC 1.1.1.86). Catalysed by ketol-acid reductoisomerase: ilvC (LU633_00705).
3) 3-Hydroxy-3-methyl-2-oxobutanoic acid => (R)-2,3-Dihydroxy-3-methylbutanoate. (R)-2,3-Dihydroxy-3-methylbutanoate + NADP+ <=> 3-Hydroxy-3-methyl-2-oxobutanoic acid + NADPH + H+ (R04440, EC 1.1.1.86). Catalysed by ketol-acid reductoisomerase: ilvC.
- Alternative to steps 2-3: (S)-2-Acetolactate => (R)-2,3-Dihydroxy-3-methylbutanoate. (R)-2,3-Dihydroxy-3-methylbutanoate + NADP+ <=> (S)-2-Acetolactate + NADPH + H+ (R04439, EC 1.1.1.86). Catalysed by ketol-acid reductoisomerase: ilvC.
4) (R)-2,3-Dihydroxy-3-methylbutanoate => 3-Methyl-2-oxobutanoic acid. (R)-2,3-Dihydroxy-3-methylbutanoate <=> 3-Methyl-2-oxobutanoic acid + H2O (R04441, EC 4.2.1.9). Catalysed by dihydroxy-acid dehydratase: ilvD (LU633_00690).
5) 3-Methyl-2-oxobutanoic acid <=> L-Valine. L-Valine + 2-Oxoglutarate <=> 3-Methyl-2-oxobutanoic acid + L-Glutamate (R01214, EC 2.6.1.42). Catalysed by branched-chain amino acid aminotransferase: LU633_00685.
6) New starting compound: 2-Oxobutanoate => (S)-2-Aceto-2-hydroxybutanoate. Pyruvate + 2-Oxobutanoate <=> (S)-2-Aceto-2-hydroxybutanoate + CO2 (R08648, EC 2.2.1.6). Catalysed by acetolactate synthase I/II/III large subunit: ilvG, ilvI; acetolactate synthase I/III small subunit: ilvN; acetolactate synthase II small subunit: ilvM.
7) (S)-2-Aceto-2-hydroxybutanoate <=> (R)-3-Hydroxy-3-methyl-2-oxopentanoate (R05069, EC 1.1.1.86). Catalysed by ketol-acid reductoisomerase: ilvC.
8) (R)-3-Hydroxy-3-methyl-2-oxopentanoate => (R)-2,3-Dihydroxy-3-methylpentanoate. (R)-2,3-Dihydroxy-3-methylpentanoate + NADP+ <=> (R)-3-Hydroxy-3-methyl-2-oxopentanoate + NADPH + H+ (R05068, EC 1.1.1.86). Catalysed by ketol-acid reductoisomerase: ilvC.
9) (R)-2,3-Dihydroxy-3-methylpentanoate => (S)-3-Methyl-2-oxopentanoic acid. (R)-2,3-Dihydroxy-3-methylpentanoate <=> (S)-3-Methyl-2-oxopentanoic acid + H2O (R05070, EC 4.2.1.9). Catalysed by dihydroxy-acid dehydratase: ilvD.
10) (S)-3-Methyl-2-oxopentanoic acid <=> L-Isoleucine. L-Isoleucine + 2-Oxoglutarate <=> (S)-3-Methyl-2-oxopentanoic acid + L-Glutamate (R02199, EC 2.6.1.42). Catalysed by branched-chain amino acid aminotransferase: LU633_00685.

## Lysine biosynthesis, succinyl-DAP pathway, aspartate => lysine (module M00016, complete in this genome)
1) L-Aspartate => 4-Phospho-L-aspartate. ATP + L-Aspartate <=> ADP + 4-Phospho-L-aspartate (R00480, EC 2.7.2.4). Catalysed by aspartate kinase: lysC (LU633_24600); bifunctional aspartokinase / homoserine dehydrogenase 1: thrA (LU633_21295); bifunctional aspartokinase / homoserine dehydrogenase 2: LU633_23875.
2) 4-Phospho-L-aspartate => L-Aspartate 4-semialdehyde. L-Aspartate 4-semialdehyde + Orthophosphate + NADP+ <=> 4-Phospho-L-aspartate + NADPH + H+ (R02291, EC 1.2.1.11). Catalysed by aspartate-semialdehyde dehydrogenase: asd (LU633_05575).
3) L-Aspartate 4-semialdehyde => (2S,4S)-4-Hydroxy-2,3,4,5-tetrahydrodipicolinate. L-Aspartate 4-semialdehyde + Pyruvate <=> (2S,4S)-4-Hydroxy-2,3,4,5-tetrahydrodipicolinate + H2O (R10147, EC 4.3.3.7). Catalysed by 4-hydroxy-tetrahydrodipicolinate synthase: dapA (LU633_17035).
4) (2S,4S)-4-Hydroxy-2,3,4,5-tetrahydrodipicolinate => 2,3,4,5-Tetrahydrodipicolinate. 2,3,4,5-Tetrahydrodipicolinate + NAD+ + H2O <=> (2S,4S)-4-Hydroxy-2,3,4,5-tetrahydrodipicolinate + NADH + H+ (R04198, EC 1.17.1.8). Catalysed by 4-hydroxy-tetrahydrodipicolinate reductase: dapB (LU633_21145). Alternatively: 2,3,4,5-Tetrahydrodipicolinate + NADP+ + H2O <=> (2S,4S)-4-Hydroxy-2,3,4,5-tetrahydrodipicolinate + NADPH + H+ (R04199, EC 1.17.1.8). Catalysed by 4-hydroxy-tetrahydrodipicolinate reductase: dapB.
5) 2,3,4,5-Tetrahydrodipicolinate => N-Succinyl-2-L-amino-6-oxoheptanedioate. Succinyl-CoA + 2,3,4,5-Tetrahydrodipicolinate + H2O <=> CoA + N-Succinyl-2-L-amino-6-oxoheptanedioate (R04365, EC 2.3.1.117). Catalysed by 2,3,4,5-tetrahydropyridine-2,6-dicarboxylate N-succinyltransferase: dapD (LU633_04990).
6) N-Succinyl-2-L-amino-6-oxoheptanedioate => N-Succinyl-LL-2,6-diaminoheptanedioate. N-Succinyl-LL-2,6-diaminoheptanedioate + 2-Oxoglutarate <=> N-Succinyl-2-L-amino-6-oxoheptanedioate + L-Glutamate (R04475, EC 2.6.1.17). Catalysed by acetylornithine/N-succinyldiaminopimelate aminotransferase: LU633_02695.
7) N-Succinyl-LL-2,6-diaminoheptanedioate => LL-2,6-Diaminoheptanedioate. N-Succinyl-LL-2,6-diaminoheptanedioate + H2O <=> Succinate + LL-2,6-Diaminoheptanedioate (R02734, EC 3.5.1.18). Catalysed by succinyl-diaminopimelate desuccinylase: dapE (LU633_17005).
8) LL-2,6-Diaminoheptanedioate <=> meso-2,6-Diaminoheptanedioate (R02735, EC 5.1.1.7). Catalysed by diaminopimelate epimerase: dapF (LU633_24875).
9) meso-2,6-Diaminoheptanedioate => L-Lysine. meso-2,6-Diaminoheptanedioate <=> L-Lysine + CO2 (R00451, EC 4.1.1.20). Catalysed by diaminopimelate decarboxylase: lysA (LU633_18705).

## Methionine biosynthesis, aspartate => homoserine => methionine (module M00017, complete in this genome)
1) L-Aspartate => 4-Phospho-L-aspartate. Reaction R00480 (lysC, thrA, LU633_23875), as in step 1 of module M00016.
2) 4-Phospho-L-aspartate => L-Aspartate 4-semialdehyde. Reaction R02291 (asd), as in step 2 of module M00016.
3) L-Aspartate 4-semialdehyde => L-Homoserine. L-Homoserine + NAD+ <=> L-Aspartate 4-semialdehyde + NADH + H+ (R01773, EC 1.1.1.3). Catalysed by bifunctional aspartokinase / homoserine dehydrogenase 1: thrA; bifunctional aspartokinase / homoserine dehydrogenase 2: LU633_23875. Alternatively: L-Homoserine + NADP+ <=> L-Aspartate 4-semialdehyde + NADPH + H+ (R01775, EC 1.1.1.3). Catalysed by bifunctional aspartokinase / homoserine dehydrogenase 1: thrA; bifunctional aspartokinase / homoserine dehydrogenase 2: LU633_23875.
4) L-Homoserine => O-Succinyl-L-homoserine. Succinyl-CoA + L-Homoserine <=> CoA + O-Succinyl-L-homoserine (R01777, EC 2.3.1.46). Catalysed by homoserine O-succinyltransferase/O-acetyltransferase: metA (LU633_24630).
5) O-Succinyl-L-homoserine => L-Cystathionine. O-Succinyl-L-homoserine + L-Cysteine <=> L-Cystathionine + Succinate (R03260, EC 2.5.1.48). Catalysed by cystathionine gamma-synthase: metB (LU633_23880).
6) From the product of step 3: L-Homoserine => O-Phospho-L-homoserine. ATP + L-Homoserine <=> ADP + O-Phospho-L-homoserine (R01771, EC 2.7.1.39). Catalysed by homoserine kinase: thrB (LU633_21290).
7) O-Phospho-L-homoserine => L-Cystathionine. Reaction R13363.
8) L-Cystathionine => L-Homocysteine. L-Cystathionine + H2O <=> L-Homocysteine + Ammonia + Pyruvate (R01286, EC 4.4.1.13). Catalysed by cysteine-S-conjugate beta-lyase: metC (LU633_04435).
9) L-Homocysteine => L-Methionine. 5-Methyltetrahydropteroyltri-L-glutamate + L-Homocysteine <=> Tetrahydropteroyltri-L-glutamate + L-Methionine (R04405, EC 2.1.1.14). Catalysed by 5-methyltetrahydropteroyltriglutamate--homocysteine methyltransferase: LU633_16240, metE (LU633_24770).

## Histidine biosynthesis, PRPP => histidine (module M00026, complete in this genome)
1) 5-Phospho-alpha-D-ribose 1-diphosphate => 1-(5-Phospho-D-ribosyl)-ATP. 1-(5-Phospho-D-ribosyl)-ATP + Diphosphate <=> ATP + 5-Phospho-alpha-D-ribose 1-diphosphate (R01071, EC 2.4.2.17). Catalysed by ATP phosphoribosyltransferase: hisG (LU633_16450).
2) 1-(5-Phospho-D-ribosyl)-ATP => Phosphoribosyl-AMP. 1-(5-Phospho-D-ribosyl)-ATP + H2O <=> Phosphoribosyl-AMP + Diphosphate (R04035, EC 3.6.1.31). Catalysed by phosphoribosyl-AMP cyclohydrolase / phosphoribosyl-ATP pyrophosphohydrolase: hisIE (LU633_16485).
3) Phosphoribosyl-AMP => 5-(5-Phospho-D-ribosylaminoformimino)-1-(5-phosphoribosyl)-imidazole-4-carboxamide. Phosphoribosyl-AMP + H2O <=> 5-(5-Phospho-D-ribosylaminoformimino)-1-(5-phosphoribosyl)-imidazole-4-carboxamide (R04037, EC 3.5.4.19). Catalysed by phosphoribosyl-AMP cyclohydrolase / phosphoribosyl-ATP pyrophosphohydrolase: hisIE.
4) 5-(5-Phospho-D-ribosylaminoformimino)-1-(5-phosphoribosyl)-imidazole-4-carboxamide <=> N-(5'-Phospho-D-1'-ribulosylformimino)-5-amino-1-(5''-phospho-D-ribosyl)-4-imidazolecarboxamide (R04640, EC 5.3.1.16). Catalysed by phosphoribosylformimino-5-aminoimidazole carboxamide ribotide isomerase: hisA (LU633_16475).
5) N-(5'-Phospho-D-1'-ribulosylformimino)-5-amino-1-(5''-phospho-D-ribosyl)-4-imidazolecarboxamide => D-erythro-1-(Imidazol-4-yl)glycerol 3-phosphate. N-(5'-Phospho-D-1'-ribulosylformimino)-5-amino-1-(5''-phospho-D-ribosyl)-4-imidazolecarboxamide + L-Glutamine <=> D-erythro-1-(Imidazol-4-yl)glycerol 3-phosphate + 1-(5'-Phosphoribosyl)-5-amino-4-imidazolecarboxamide + L-Glutamate (R04558, EC 4.3.2.10). Catalysed by imidazole glycerol-phosphate synthase subunit HisF: hisF (LU633_16480); imidazole glycerol-phosphate synthase subunit HisH: hisH (LU633_16470).
6) D-erythro-1-(Imidazol-4-yl)glycerol 3-phosphate => 3-(Imidazol-4-yl)-2-oxopropyl phosphate. D-erythro-1-(Imidazol-4-yl)glycerol 3-phosphate <=> 3-(Imidazol-4-yl)-2-oxopropyl phosphate + H2O (R03457, EC 4.2.1.19). Catalysed by imidazoleglycerol-phosphate dehydratase / histidinol-phosphatase: hisB (LU633_16465).
7) 3-(Imidazol-4-yl)-2-oxopropyl phosphate => L-Histidinol phosphate. L-Histidinol phosphate + 2-Oxoglutarate <=> 3-(Imidazol-4-yl)-2-oxopropyl phosphate + L-Glutamate (R03243, EC 2.6.1.9). Catalysed by histidinol-phosphate aminotransferase: hisC (LU633_16460).
8) L-Histidinol phosphate => L-Histidinol. L-Histidinol phosphate + H2O <=> L-Histidinol + Orthophosphate (R03013, EC 3.1.3.15). Catalysed by imidazoleglycerol-phosphate dehydratase / histidinol-phosphatase: hisB.
9) L-Histidinol => L-Histidinal. L-Histidinol + NAD+ <=> L-Histidinal + NADH + H+ (R03012, EC 1.1.1.23). Catalysed by histidinol dehydrogenase: hisD (LU633_16455).
10) L-Histidinal => L-Histidine. L-Histidinal + H2O + NAD+ <=> L-Histidine + NADH + H+ (R01163, EC 1.1.1.23). Catalysed by histidinol dehydrogenase: hisD.

## Shikimate pathway, phosphoenolpyruvate + erythrose-4P => chorismate (module M00022, complete in this genome)
1) Phosphoenolpyruvate + D-Erythrose 4-phosphate => 2-Dehydro-3-deoxy-D-arabino-heptonate 7-phosphate. Phosphoenolpyruvate + D-Erythrose 4-phosphate + H2O <=> 2-Dehydro-3-deoxy-D-arabino-heptonate 7-phosphate + Orthophosphate (R01826, EC 2.5.1.54). Catalysed by 3-deoxy-7-phosphoheptulonate synthase: aroG (LU633_09105), LU633_09390, LU633_14250.
2) 2-Dehydro-3-deoxy-D-arabino-heptonate 7-phosphate => 3-Dehydroquinate. 2-Dehydro-3-deoxy-D-arabino-heptonate 7-phosphate <=> 3-Dehydroquinate + Orthophosphate (R03083, EC 4.2.3.4). Catalysed by 3-dehydroquinate synthase: aroB (LU633_02640).
3) 3-Dehydroquinate => 3-Dehydroshikimate. 3-Dehydroquinate <=> 3-Dehydroshikimate + H2O (R03084, EC 4.2.1.10). Catalysed by 3-dehydroquinate dehydratase II: aroQ (LU633_03545).
4) 3-Dehydroshikimate => Shikimate. Shikimate + NADP+ <=> 3-Dehydroshikimate + NADPH + H+ (R02413, EC 1.1.1.25). Catalysed by shikimate dehydrogenase: aroE (LU633_03165).
5) Shikimate => Shikimate 3-phosphate. ATP + Shikimate <=> ADP + Shikimate 3-phosphate (R02412, EC 2.7.1.71). Catalysed by shikimate kinase: aroK (LU633_02635), aroL (LU633_22835).
6) Shikimate 3-phosphate => 5-O-(1-Carboxyvinyl)-3-phosphoshikimate. Phosphoenolpyruvate + Shikimate 3-phosphate <=> Orthophosphate + 5-O-(1-Carboxyvinyl)-3-phosphoshikimate (R03460, EC 2.5.1.19). Catalysed by 3-phosphoshikimate 1-carboxyvinyltransferase: aroA (LU633_15675).
7) 5-O-(1-Carboxyvinyl)-3-phosphoshikimate => Chorismate. 5-O-(1-Carboxyvinyl)-3-phosphoshikimate <=> Chorismate + Orthophosphate (R01714, EC 4.2.3.5). Catalysed by chorismate synthase: aroC (LU633_17600).

## Glycolysis, core module involving three-carbon compounds (module M00002, complete in this genome)
1) Glycerone phosphate <=> D-Glyceraldehyde 3-phosphate. D-Glyceraldehyde 3-phosphate <=> Glycerone phosphate (R01015, EC 5.3.1.1). Catalysed by triosephosphate isomerase (TIM): tpiA (LU633_23970).
2) D-Glyceraldehyde 3-phosphate <=> 3-Phospho-D-glyceroyl phosphate. D-Glyceraldehyde 3-phosphate + Orthophosphate + NAD+ <=> 3-Phospho-D-glyceroyl phosphate + NADH + H+ (R01061, EC 1.2.1.12). Catalysed by glyceraldehyde 3-phosphate dehydrogenase (phosphorylating): gapA (LU633_12075).
3) 3-Phospho-D-glyceroyl phosphate <=> 3-Phospho-D-glycerate. ATP + 3-Phospho-D-glycerate <=> ADP + 3-Phospho-D-glyceroyl phosphate (R01512, EC 2.7.2.3). Catalysed by phosphoglycerate kinase: pgk (LU633_18940).
4) 3-Phospho-D-glycerate <=> 2-Phospho-D-glycerate. 2-Phospho-D-glycerate <=> 3-Phospho-D-glycerate (R01518, EC 5.4.2.11). Catalysed by 2,3-bisphosphoglycerate-dependent phosphoglycerate mutase: gpmA (LU633_09110); 2,3-bisphosphoglycerate-dependent phosphoglycerate mutase: gpmB (LU633_21315).
5) 2-Phospho-D-glycerate <=> Phosphoenolpyruvate. 2-Phospho-D-glycerate <=> Phosphoenolpyruvate + H2O (R00658, EC 4.2.1.11). Catalysed by enolase 1/2/3: eno (LU633_18355).
6) Phosphoenolpyruvate => Pyruvate. ATP + Pyruvate <=> ADP + Phosphoenolpyruvate (R00200, EC 2.7.1.40). Catalysed by pyruvate kinase: pyk (LU633_11455), pykF (LU633_14125).

## Ornithine biosynthesis, glutamate => ornithine (module M00028, complete in this genome)
1) L-Glutamate => N-Acetyl-L-glutamate. Acetyl-CoA + L-Glutamate <=> CoA + N-Acetyl-L-glutamate (R00259, EC 2.3.1.1). Catalysed by amino-acid N-acetyltransferase: argA (LU633_18535).
2) N-Acetyl-L-glutamate => N-Acetyl-L-glutamate 5-phosphate. ATP + N-Acetyl-L-glutamate <=> ADP + N-Acetyl-L-glutamate 5-phosphate (R02649, EC 2.7.2.8). Catalysed by acetylglutamate kinase: argB (LU633_23850).
3) N-Acetyl-L-glutamate 5-phosphate => N-Acetyl-L-glutamate 5-semialdehyde. N-Acetyl-L-glutamate 5-semialdehyde + Orthophosphate + NADP+ <=> N-Acetyl-L-glutamate 5-phosphate + NADPH + H+ (R03443, EC 1.2.1.38). Catalysed by N-acetyl-gamma-glutamyl-phosphate reductase: argC (LU633_23855).
4) N-Acetyl-L-glutamate 5-semialdehyde => N-Acetylornithine. N-Acetylornithine + 2-Oxoglutarate <=> N-Acetyl-L-glutamate 5-semialdehyde + L-Glutamate (R02283, EC 2.6.1.11). Catalysed by acetylornithine/N-succinyldiaminopimelate aminotransferase: LU633_02695.
5) N-Acetylornithine => L-Ornithine. N-Acetylornithine + H2O <=> Acetate + L-Ornithine (R00669, EC 3.5.1.16). Catalysed by acetylornithine deacetylase: argE (LU633_23860).

## Pentose phosphate pathway, non-oxidative phase, fructose-6P => ribose-5P (module M00007, complete in this genome)
1) D-Fructose 6-phosphate + D-Glyceraldehyde 3-phosphate <=> D-Erythrose 4-phosphate + D-Xylulose 5-phosphate (R01067, EC 2.2.1.1). Catalysed by transketolase: tkt (LU633_17970), tkt (LU633_18960).
2) D-Erythrose 4-phosphate + D-Fructose 6-phosphate <=> Sedoheptulose 7-phosphate + D-Glyceraldehyde 3-phosphate. Sedoheptulose 7-phosphate + D-Glyceraldehyde 3-phosphate <=> D-Erythrose 4-phosphate + D-Fructose 6-phosphate (R08575, EC 2.2.1.2). Catalysed by transaldolase: tal (LU633_17975), tal (LU633_21275).
3) Sedoheptulose 7-phosphate + D-Glyceraldehyde 3-phosphate <=> D-Ribose 5-phosphate + D-Xylulose 5-phosphate (R01641, EC 2.2.1.1). Catalysed by transketolase: tkt.
4) D-Xylulose 5-phosphate <=> D-Ribulose 5-phosphate. D-Ribulose 5-phosphate <=> D-Xylulose 5-phosphate (R01529, EC 5.1.3.1). Catalysed by ribulose-phosphate 3-epimerase: rpe (LU633_02655).
5) D-Ribulose 5-phosphate <=> D-Ribose 5-phosphate. D-Ribose 5-phosphate <=> D-Ribulose 5-phosphate (R01056, EC 5.3.1.6). Catalysed by ribose 5-phosphate isomerase A: rpiA (LU633_18900).

## Serine biosynthesis, glycerate-3P => serine (module M00020, complete in this genome)
1) 3-Phospho-D-glycerate <=> 3-Phosphonooxypyruvate. 3-Phospho-D-glycerate + NAD+ <=> 3-Phosphonooxypyruvate + NADH + H+ (R01513, EC 1.1.1.95). Catalysed by D-3-phosphoglycerate dehydrogenase / 2-oxoglutarate reductase: serA (LU633_18895).
2) 3-Phosphonooxypyruvate <=> O-Phospho-L-serine. O-Phospho-L-serine + 2-Oxoglutarate <=> 3-Phosphonooxypyruvate + L-Glutamate (R04173, EC 2.6.1.52). Catalysed by phosphoserine aminotransferase: serC (LU633_15680).
3) O-Phospho-L-serine => L-Serine. O-Phospho-L-serine + H2O <=> L-Serine + Orthophosphate (R00582, EC 3.1.3.3). Catalysed by phosphoserine phosphatase: serB (LU633_21360).

## Phenylalanine biosynthesis, chorismate => phenylpyruvate => phenylalanine (module M00024, complete in this genome)
1) Chorismate <=> Prephenate (R01715, EC 5.4.99.5). Catalysed by chorismate mutase: LU633_17540; chorismate mutase / prephenate dehydratase: pheA (LU633_08100); chorismate mutase / prephenate dehydrogenase: tyrA (LU633_09395).
2) Prephenate => Phenylpyruvate. Prephenate <=> Phenylpyruvate + H2O + CO2 (R01373, EC 4.2.1.51, 4.2.1.91). Catalysed by cyclohexadienyl dehydratase: LU633_04395; chorismate mutase / prephenate dehydratase: pheA.
3) Phenylpyruvate => L-Phenylalanine. L-Phenylalanine + 2-Oxoglutarate <=> Phenylpyruvate + L-Glutamate (R00694, EC 2.6.1.1, 2.6.1.57, 2.6.1.9). Catalysed by aspartate aminotransferase: LU633_15545; histidinol-phosphate aminotransferase: hisC; aromatic-amino-acid transaminase: LU633_01855.

## Tyrosine biosynthesis, chorismate => HPP => tyrosine (module M00025, complete in this genome)
1) Chorismate => Prephenate. Reaction R01715 (LU633_17540, pheA, tyrA), as in step 1 of module M00024.
2) Prephenate => 3-(4-Hydroxyphenyl)pyruvate. Prephenate + NAD+ <=> 3-(4-Hydroxyphenyl)pyruvate + CO2 + NADH + H+ (R01728, EC 1.3.1.12). Catalysed by chorismate mutase / prephenate dehydrogenase: tyrA.
3) 3-(4-Hydroxyphenyl)pyruvate => L-Tyrosine. L-Tyrosine + 2-Oxoglutarate <=> 3-(4-Hydroxyphenyl)pyruvate + L-Glutamate (R00734, EC 2.6.1.1, 2.6.1.57, 2.6.1.9). Catalysed by aspartate aminotransferase: LU633_15545; histidinol-phosphate aminotransferase: hisC; aromatic-amino-acid transaminase: LU633_01855.

## Citrate cycle, first carbon oxidation, oxaloacetate => 2-oxoglutarate (module M00010, complete in this genome)
1) Oxaloacetate + Acetyl-CoA => Citrate. Citrate + CoA <=> Acetyl-CoA + H2O + Oxaloacetate (R00351, EC 2.3.3.1). Catalysed by citrate synthase: LU633_08950.
2) Citrate => Isocitrate. Citrate <=> cis-Aconitate + H2O (R01325, EC 4.2.1.3). Catalysed by aconitate hydratase 2 / 2-methylisocitrate dehydratase: acnB (LU633_04770). Then: Isocitrate <=> cis-Aconitate + H2O (R01900, EC 4.2.1.3). Catalysed by aconitate hydratase 2 / 2-methylisocitrate dehydratase: acnB. Alternatively: Citrate <=> Isocitrate (R01324, EC 4.2.1.3). Catalysed by aconitate hydratase 2 / 2-methylisocitrate dehydratase: acnB.
3) Isocitrate => 2-Oxoglutarate. Isocitrate + NADP+ <=> Oxalosuccinate + NADPH + H+ (R01899, EC 1.1.1.42). Catalysed by isocitrate dehydrogenase: icd (LU633_10270). Then: Oxalosuccinate <=> 2-Oxoglutarate + CO2 (R00268, EC 1.1.1.42). Catalysed by isocitrate dehydrogenase: icd. Alternatively: Isocitrate + NADP+ <=> 2-Oxoglutarate + CO2 + NADPH + H+ (R00267, EC 1.1.1.42). Catalysed by isocitrate dehydrogenase: icd.

## Proline biosynthesis, glutamate => proline (module M00015, complete in this genome)
1) L-Glutamate => L-Glutamyl 5-phosphate. ATP + L-Glutamate <=> ADP + L-Glutamyl 5-phosphate (R00239, EC 2.7.2.11). Catalysed by glutamate 5-kinase: proB (LU633_05350).
2) L-Glutamyl 5-phosphate => L-Glutamate 5-semialdehyde. L-Glutamate 5-semialdehyde + Orthophosphate + NADP+ <=> L-Glutamyl 5-phosphate + NADPH + H+ (R03313, EC 1.2.1.41). Catalysed by glutamate-5-semialdehyde dehydrogenase: proA (LU633_05355).
3) L-Glutamate 5-semialdehyde => (S)-1-Pyrroline-5-carboxylate. L-Glutamate 5-semialdehyde <=> (S)-1-Pyrroline-5-carboxylate + H2O (R03314). Non-enzymatic.
4) (S)-1-Pyrroline-5-carboxylate => L-Proline. L-Proline + NADP+ <=> (S)-1-Pyrroline-5-carboxylate + NADPH + H+ (R01251, EC 1.5.1.2). Catalysed by pyrroline-5-carboxylate reductase: proC (LU633_22855).

## Arginine biosynthesis, ornithine => arginine (module M00844, complete in this genome)
1) Carbamoyl phosphate + L-Ornithine => L-Citrulline. Carbamoyl phosphate + L-Ornithine <=> Orthophosphate + L-Citrulline (R01398, EC 2.1.3.3). Catalysed by ornithine carbamoyltransferase: argF (LU633_04065).
2) L-Citrulline + L-Aspartate => N-(L-Arginino)succinate. ATP + L-Citrulline + L-Aspartate <=> AMP + Diphosphate + N-(L-Arginino)succinate (R01954, EC 6.3.4.5). Catalysed by argininosuccinate synthase: LU633_23845.
3) N-(L-Arginino)succinate => L-Arginine + Fumarate. N-(L-Arginino)succinate <=> Fumarate + L-Arginine (R01086, EC 4.3.2.1). Catalysed by argininosuccinate lyase: argH (LU633_23840).

## Cysteine biosynthesis, serine => cysteine (module M00021, complete in this genome)
1) L-Serine => O-Acetyl-L-serine. L-Serine + Acetyl-CoA <=> O-Acetyl-L-serine + CoA (R00586, EC 2.3.1.30). Catalysed by serine O-acetyltransferase: cysE (LU633_24070).
2) O-Acetyl-L-serine + Hydrogen sulfide => L-Cysteine. O-Acetyl-L-serine + Hydrogen sulfide <=> L-Cysteine + Acetate (R00897, EC 2.5.1.47). Catalysed by cysteine synthase: cysK (LU633_18075).

## Tryptophan biosynthesis, chorismate => tryptophan (module M00023, partly present)
1) Chorismate => Anthranilate. Chorismate + Ammonia <=> Anthranilate + Pyruvate + H2O (R00985, EC 4.1.3.27). Catalysed by anthranilate synthase component I: LU633_12315. Alternatively: Chorismate + L-Glutamine <=> Anthranilate + Pyruvate + L-Glutamate (R00986, EC 4.1.3.27). Catalysed by anthranilate synthase component I: LU633_12315.
2) Anthranilate => N-(5-Phospho-D-ribosyl)anthranilate. Reaction R01073.
3) N-(5-Phospho-D-ribosyl)anthranilate <=> 1-(2-Carboxyphenylamino)-1-deoxy-D-ribulose 5-phosphate (R03509, EC 5.3.1.24). Catalysed by indole-3-glycerol phosphate synthase / phosphoribosylanthranilate isomerase: trpCF (LU633_12305).
4) 1-(2-Carboxyphenylamino)-1-deoxy-D-ribulose 5-phosphate => Indoleglycerol phosphate. 1-(2-Carboxyphenylamino)-1-deoxy-D-ribulose 5-phosphate <=> Indoleglycerol phosphate + CO2 + H2O (R03508, EC 4.1.1.48). Catalysed by indole-3-glycerol phosphate synthase / phosphoribosylanthranilate isomerase: trpCF.
5) Indoleglycerol phosphate => L-Tryptophan. L-Serine + Indoleglycerol phosphate <=> L-Tryptophan + D-Glyceraldehyde 3-phosphate + H2O (R02722, EC 4.2.1.20). Catalysed by tryptophan synthase alpha chain: trpA (LU633_12295); tryptophan synthase beta chain: trpB (LU633_12300).

## Isoleucine biosynthesis, pyruvate => 2-oxobutanoate (module M00535, partly present)
1) Pyruvate => (R)-2-Methylmalate. Reaction R07399.
2) (R)-2-Methylmalate => 2-Methylmaleate. (R)-2-Methylmalate <=> 2-Methylmaleate + H2O (R03896, EC 4.2.1.35). Catalysed by 3-isopropylmalate/(R)-2-methylmalate dehydratase large subunit: leuC (LU633_21030); 3-isopropylmalate/(R)-2-methylmalate dehydratase small subunit: leuD (LU633_21035).
3) 2-Methylmaleate => D-erythro-3-Methylmalate. 2-Methylmaleate + H2O <=> D-erythro-3-Methylmalate (R03898, EC 4.2.1.35). Catalysed by 3-isopropylmalate/(R)-2-methylmalate dehydratase large subunit: leuC; 3-isopropylmalate/(R)-2-methylmalate dehydratase small subunit: leuD.
4) D-erythro-3-Methylmalate => 2-Oxobutanoate. 2-Oxobutanoate + CO2 + NADH + H+ <=> D-erythro-3-Methylmalate + NAD+ (R00994, EC 1.1.1.85). Catalysed by 3-isopropylmalate dehydrogenase: leuB (LU633_21025).

## Cysteine biosynthesis, methionine => cysteine (module M00609, partly present)
1) L-Methionine => S-Adenosyl-L-methionine. Orthophosphate + Diphosphate + S-Adenosyl-L-methionine <=> ATP + L-Methionine + H2O (R00177, EC 2.5.1.6). Catalysed by S-adenosylmethionine synthetase: metK (LU633_18985).
2) S-Adenosyl-L-methionine => S-Adenosyl-L-homocysteine. Reaction R10404.
3) S-Adenosyl-L-homocysteine => S-Ribosyl-L-homocysteine. S-Adenosyl-L-homocysteine + H2O <=> S-Ribosyl-L-homocysteine + Adenine (R00194, EC 3.2.2.9). Catalysed by adenosylhomocysteine nucleosidase: mtnN (LU633_04965).
4) S-Ribosyl-L-homocysteine => L-Homocysteine. S-Ribosyl-L-homocysteine <=> (S)-4,5-Dihydroxypentane-2,3-dione + L-Homocysteine (R01291, EC 4.4.1.21). Catalysed by S-ribosylhomocysteine lyase: luxS (LU633_09340).
5) L-Homocysteine => L-Cystathionine. Reaction R10305.
6) L-Cystathionine => L-Cysteine. Reaction R01001.

## Formaldehyde assimilation, ribulose monophosphate pathway (module M00345, partly present)
1) D-Ribulose 5-phosphate + Formaldehyde <=> D-arabino-Hex-3-ulose 6-phosphate. Reaction R05338.
2) D-arabino-Hex-3-ulose 6-phosphate <=> D-Fructose 6-phosphate. Reaction R05339.
3) D-Fructose 6-phosphate <=> D-Fructose 1,6-bisphosphate. ATP + D-Fructose 6-phosphate <=> ADP + D-Fructose 1,6-bisphosphate (R00756, EC 2.7.1.11). Catalysed by 6-phosphofructokinase 1: pfkA (LU633_24040).
4) D-Fructose 1,6-bisphosphate <=> D-Glyceraldehyde 3-phosphate. D-Fructose 1,6-bisphosphate <=> Glycerone phosphate + D-Glyceraldehyde 3-phosphate (R01068, EC 4.1.2.13). Catalysed by fructose-bisphosphate aldolase, class II: fbaA (LU633_18935).

## Further reactions
- N-Acetyl-L-citrulline => L-Citrulline. N-Acetyl-L-citrulline + H2O <=> Acetate + L-Citrulline (R09107, EC 3.5.1.16). Catalysed by acetylornithine deacetylase: argE.
- L-Threonine => 2-Oxobutanoate. L-Threonine <=> 2-Oxobutanoate + Ammonia (R00996, EC 4.3.1.19). Catalysed by threonine dehydratase: ilvA (LU633_00695).
- O-Phospho-L-homoserine => L-Threonine. O-Phospho-L-homoserine + H2O <=> L-Threonine + Orthophosphate (R01466, EC 4.2.3.1). Catalysed by threonine synthase: thrC (LU633_21285).
- Prephenate => L-Arogenate. Oxaloacetate + L-Arogenate <=> L-Aspartate + Prephenate (R01731, EC 2.6.1.57). Catalysed by aromatic-amino-acid transaminase: LU633_01855.
- L-Arogenate => L-Phenylalanine. L-Arogenate <=> L-Phenylalanine + H2O + CO2 (R00691, EC 4.2.1.51, 4.2.1.91). Catalysed by cyclohexadienyl dehydratase: LU633_04395; chorismate mutase / prephenate dehydratase: pheA.
- D-Ribose 5-phosphate => 5-Phospho-alpha-D-ribose 1-diphosphate. ATP + D-Ribose 5-phosphate <=> AMP + 5-Phospho-alpha-D-ribose 1-diphosphate (R01049, EC 2.7.6.1). Catalysed by ribose-phosphate pyrophosphokinase: prs (LU633_14550).
- L-Aspartate 4-semialdehyde => L-2,4-Diaminobutanoate. L-Glutamate + L-Aspartate 4-semialdehyde <=> 2-Oxoglutarate + L-2,4-Diaminobutanoate (R06977, EC 2.6.1.76). Catalysed by diaminobutyrate-2-oxoglutarate transaminase: LU633_13715.
- 3-Methyl-2-oxobutanoic acid => alpha-Isopropylmalate. alpha-Isopropylmalate + CoA <=> Acetyl-CoA + 3-Methyl-2-oxobutanoic acid + H2O (R01213, EC 2.3.3.13). Catalysed by 2-isopropylmalate synthase: leuA (LU633_21020).
- alpha-Isopropylmalate => (2R,3S)-3-Isopropylmalate. (2R,3S)-3-Isopropylmalate <=> alpha-Isopropylmalate (R10170, EC 4.2.1.33). Catalysed by 3-isopropylmalate/(R)-2-methylmalate dehydratase large subunit: leuC; 3-isopropylmalate/(R)-2-methylmalate dehydratase small subunit: leuD.
- (2R,3S)-3-Isopropylmalate => 4-Methyl-2-oxopentanoate. (2R,3S)-3-Isopropylmalate + NAD+ <=> 4-Methyl-2-oxopentanoate + CO2 + NADH + H+ (R10052, EC 1.1.1.85). Catalysed by 3-isopropylmalate dehydrogenase: leuB.
- L-Aspartate <=> Oxaloacetate. L-Aspartate + 2-Oxoglutarate <=> Oxaloacetate + L-Glutamate (R00355, EC 2.6.1.1). Catalysed by aspartate aminotransferase: LU633_15545.
- L-Aspartate => L-Asparagine. ATP + L-Aspartate + L-Glutamine + H2O <=> AMP + Diphosphate + L-Asparagine + L-Glutamate (R00578, EC 6.3.5.4). Catalysed by asparagine synthase (glutamine-hydrolysing): asnB (LU633_08810).
- L-Glutamate => L-Glutamine. ATP + L-Glutamate + Ammonia <=> ADP + Orthophosphate + L-Glutamine (R00253, EC 6.3.1.2). Catalysed by glutamine synthetase: glnA (LU633_24365).
- L-Glutamine => L-Glutamate. 2 L-Glutamate + NADP+ <=> L-Glutamine + 2-Oxoglutarate + NADPH + H+ (R00114, EC 1.4.1.13). Catalysed by glutamate synthase (NADPH) large chain: gltB (LU633_03705); glutamate synthase (NADPH) small chain: LU633_03700.
- Glycine <=> L-Serine. 5,10-Methylenetetrahydrofolate + Glycine + H2O <=> Tetrahydrofolate + L-Serine (R00945, EC 2.1.2.1). Catalysed by glycine hydroxymethyltransferase: LU633_07220.
- L-Serine => Pyruvate. L-Serine <=> Pyruvate + Ammonia (R00220, EC 4.3.1.17, 4.3.1.19). Catalysed by L-serine dehydratase: sdaA (LU633_11635); threonine dehydratase: ilvA.
- 2-Oxoglutarate <=> L-Glutamate. L-Alanine + 2-Oxoglutarate <=> Pyruvate + L-Glutamate (R00258, EC 2.6.1.2). Catalysed by alanine-synthesizing transaminase: LU633_17400.
- (S)-1-Pyrroline-5-carboxylate => L-Proline. L-Proline + NAD+ <=> (S)-1-Pyrroline-5-carboxylate + NADH + H+ (R01248, EC 1.5.1.2). Catalysed by pyrroline-5-carboxylate reductase: proC.
- O-Phospho-L-serine => L-Cysteine. O-Phospho-L-serine + Hydrogen sulfide <=> L-Cysteine + Orthophosphate (R07274, EC 2.5.1.47). Catalysed by cysteine synthase: cysK.
- O-Acetyl-L-serine => S-Sulfo-L-cysteine. O-Acetyl-L-serine + Thiosulfate <=> S-Sulfo-L-cysteine + Acetate (R03132, EC 2.5.1.144). Catalysed by S-sulfo-L-cysteine synthase (O-acetyl-L-serine-dependent): cysM (LU633_18025).
- L-Histidinol => L-Histidine. L-Histidinol + 2 NAD+ + H2O <=> L-Histidine + 2 NADH + 2 H+ (R01158, EC 1.1.1.23). Catalysed by histidinol dehydrogenase: hisD.
- L-Leucine <=> 4-Methyl-2-oxopentanoate. L-Leucine + 2-Oxoglutarate <=> 4-Methyl-2-oxopentanoate + L-Glutamate (R01090, EC 2.6.1.42). Catalysed by branched-chain amino acid aminotransferase: LU633_00685.

## Modules complete in this genome
- Valine/isoleucine biosynthesis, pyruvate => valine / 2-oxobutanoate => isoleucine (M00019)
- Serine biosynthesis, glycerate-3P => serine (M00020)
- Cysteine biosynthesis, serine => cysteine (M00021)
- Shikimate pathway, phosphoenolpyruvate + erythrose-4P => chorismate (M00022)
- Phenylalanine biosynthesis, chorismate => phenylpyruvate => phenylalanine (M00024)
- Tyrosine biosynthesis, chorismate => HPP => tyrosine (M00025)
- Histidine biosynthesis, PRPP => histidine (M00026)
- Ornithine biosynthesis, glutamate => ornithine (M00028)
- Citrate cycle, first carbon oxidation, oxaloacetate => 2-oxoglutarate (M00010)
- Glycolysis, core module involving three-carbon compounds (M00002)
- PRPP biosynthesis, ribose-5P => PRPP (M00005)
- Pentose phosphate pathway, non-oxidative phase, fructose-6P => ribose-5P (M00007)
- Proline biosynthesis, glutamate => proline (M00015)
- Lysine biosynthesis, succinyl-DAP pathway, aspartate => lysine (M00016)
- Methionine biosynthesis, aspartate => homoserine => methionine (M00017)
- Threonine biosynthesis, aspartate => homoserine => threonine (M00018)
- Isoleucine biosynthesis, threonine => 2-oxobutanoate => isoleucine (M00570)
- Leucine biosynthesis, 2-oxoisovalerate => 2-oxoisocaproate (M00432)
- Arginine biosynthesis, ornithine => arginine (M00844)
